Pathway: Biotin metabolism - Escherichia coli BL21-Gold(DE3)pLysS AG
KEGG pathway ebd00780
Organism: Escherichia coli BL21-Gold(DE3)pLysS AG (Prokaryotes > Bacteria > Enterobacteria > Escherichia)
Projected from a reference pathway through KEGG orthologs, so not all of it need apply to this organism.
Class: Metabolism > Metabolism of cofactors and vitamins

## Pimeloyl-ACP biosynthesis, BioC-BioH pathway, malonyl-ACP => pimeloyl-ACP (module M00572, complete in this genome)
1) Malonyl-[acyl-carrier protein] => Malonyl-[acp] methyl ester. S-Adenosyl-L-methionine + Malonyl-[acyl-carrier protein] <=> S-Adenosyl-L-homocysteine + Malonyl-[acp] methyl ester (R09543, EC 2.1.1.197). Catalysed by malonyl-CoA O-methyltransferase: ECBD_2846.
2) Malonyl-[acp] methyl ester => 3-Ketoglutaryl-[acp] methyl ester. Malonyl-[acp] methyl ester + Malonyl-[acyl-carrier protein] <=> 3-Ketoglutaryl-[acp] methyl ester + CO2 + Acyl-carrier protein (R10115, EC 2.3.1.179, 2.3.1.41). Catalysed by 3-oxoacyl-[acyl-carrier-protein] synthase I: ECBD_1336; 3-oxoacyl-[acyl-carrier-protein] synthase II: ECBD_2506.
3) 3-Ketoglutaryl-[acp] methyl ester => 3-Hydroxyglutaryl-[acp] methyl ester. 3-Ketoglutaryl-[acp] methyl ester + NADPH + H+ <=> 3-Hydroxyglutaryl-[acp] methyl ester + NADP+ (R10116, EC 1.1.1.100). Catalysed by 3-oxoacyl-[acyl-carrier protein] reductase: ECBD_2508, ECBD_3825.
4) 3-Hydroxyglutaryl-[acp] methyl ester => Enoylglutaryl-[acp] methyl ester. 3-Hydroxyglutaryl-[acp] methyl ester <=> Enoylglutaryl-[acp] methyl ester + H2O (R10117, EC 4.2.1.59). Catalysed by 3-hydroxyacyl-[acyl-carrier-protein] dehydratase: ECBD_3439.
5) Enoylglutaryl-[acp] methyl ester => Glutaryl-[acp] methyl ester. Enoylglutaryl-[acp] methyl ester + NADPH + H+ <=> Glutaryl-[acp] methyl ester + NADP+ (R10118, EC 1.3.1.10). Catalysed by enoyl-[acyl-carrier protein] reductase I: ECBD_2329.
6) Glutaryl-[acp] methyl ester => 3-Ketopimeloyl-[acp] methyl ester. Glutaryl-[acp] methyl ester + Malonyl-[acyl-carrier protein] <=> 3-Ketopimeloyl-[acp] methyl ester + CO2 + Acyl-carrier protein (R10119, EC 2.3.1.179, 2.3.1.41). Catalysed by 3-oxoacyl-[acyl-carrier-protein] synthase I: ECBD_1336; 3-oxoacyl-[acyl-carrier-protein] synthase II: ECBD_2506.
7) 3-Ketopimeloyl-[acp] methyl ester => 3-Hydroxypimeloyl-[acp] methyl ester. 3-Ketopimeloyl-[acp] methyl ester + NADPH + H+ <=> 3-Hydroxypimeloyl-[acp] methyl ester + NADP+ (R10120, EC 1.1.1.100). Catalysed by 3-oxoacyl-[acyl-carrier protein] reductase: ECBD_2508, ECBD_3825.
8) 3-Hydroxypimeloyl-[acp] methyl ester => Enoylpimeloyl-[acp] methyl ester. 3-Hydroxypimeloyl-[acp] methyl ester <=> Enoylpimeloyl-[acp] methyl ester + H2O (R10121, EC 4.2.1.59). Catalysed by 3-hydroxyacyl-[acyl-carrier-protein] dehydratase: ECBD_3439.
9) Enoylpimeloyl-[acp] methyl ester => Pimeloyl-[acyl-carrier protein] methyl ester. Enoylpimeloyl-[acp] methyl ester + NADPH + H+ <=> Pimeloyl-[acyl-carrier protein] methyl ester + NADP+ (R10122, EC 1.3.1.10). Catalysed by enoyl-[acyl-carrier protein] reductase I: ECBD_2329.
10) Pimeloyl-[acyl-carrier protein] methyl ester => Pimeloyl-[acyl-carrier protein]. Pimeloyl-[acyl-carrier protein] methyl ester + H2O <=> Pimeloyl-[acyl-carrier protein] + Methanol (R09725, EC 3.1.1.85). Catalysed by pimeloyl-[acyl-carrier protein] methyl ester esterase: ECBD_0333.

## Biotin biosynthesis, pimeloyl-ACP/CoA => biotin (module M00123, complete in this genome)
1) Pimeloyl-[acyl-carrier protein] => 8-Amino-7-oxononanoate. Pimeloyl-[acyl-carrier protein] + L-Alanine <=> 8-Amino-7-oxononanoate + Acyl-carrier protein + CO2 (R10124, EC 2.3.1.47). Catalysed by 8-amino-7-oxononanoate synthase: ECBD_2847.
2) New starting compound: Pimeloyl-CoA => 8-Amino-7-oxononanoate. Pimeloyl-CoA + L-Alanine <=> 8-Amino-7-oxononanoate + CoA + CO2 (R03210, EC 2.3.1.47). Catalysed by 8-amino-7-oxononanoate synthase: ECBD_2847.
3) 8-Amino-7-oxononanoate => 7,8-Diaminononanoate. S-Adenosyl-L-methionine + 8-Amino-7-oxononanoate <=> S-Adenosyl-4-methylthio-2-oxobutanoate + 7,8-Diaminononanoate (R03231, EC 2.6.1.62). Catalysed by adenosylmethionine---8-amino-7-oxononanoate aminotransferase: ECBD_2849.
4) 7,8-Diaminononanoate => Dethiobiotin. ATP + 7,8-Diaminononanoate + CO2 <=> ADP + Orthophosphate + Dethiobiotin (R03182, EC 6.3.3.3). Catalysed by dethiobiotin synthetase: ECBD_2053, ECBD_2845.
5) Dethiobiotin => Biotin. Dethiobiotin + Sulfur donor + 2 S-Adenosyl-L-methionine + 2 e- + 2 H+ <=> Biotin + 2 L-Methionine + 2 5'-Deoxyadenosine (R01078, EC 2.8.1.6). Catalysed by biotin synthase: ECBD_2848.

## Further reactions
  8-Amino-7-(carboxyamino)nonanoate => Dethiobiotin. 8-Amino-7-(carboxyamino)nonanoate + ATP <=> Dethiobiotin + ADP + Orthophosphate (R12934, EC 6.3.3.3). Catalysed by dethiobiotin synthetase: ECBD_2053, ECBD_2845.
  Biotin => Biotinyl-5'-AMP. ATP + Biotin <=> Diphosphate + Biotinyl-5'-AMP (R01074, EC 6.3.4.15). Catalysed by BirA family transcriptional regulator, biotin operon repressor / biotin---[acetyl-CoA-carboxylase] ligase: ECBD_4055.
  Biotinyl-5'-AMP => Holo-[carboxylase]. Biotinyl-5'-AMP + Apo-[carboxylase] <=> AMP + Holo-[carboxylase] (R05145, EC 6.3.4.15). Catalysed by BirA family transcriptional regulator, biotin operon repressor / biotin---[acetyl-CoA-carboxylase] ligase: ECBD_4055.
  Biotin sulfoxide => Biotin. Biotin sulfoxide + NADPH + H+ <=> Biotin + NADP+ + H2O (R10127, EC 1.-.-.-). Catalysed by biotin/methionine sulfoxide reductase: ECBD_0186.

## Modules complete in this genome
  Biotin biosynthesis, pimeloyl-ACP/CoA => biotin (M00123)
  Pimeloyl-ACP biosynthesis, BioC-BioH pathway, malonyl-ACP => pimeloyl-ACP (M00572)
